Pentose and glucuronate interconversions in Helicobacter pylori Hp P 41
Subsystem of AGORA2 Helicobacter pylori Hp P 41, a genome-scale metabolic model of Helicobacter pylori Hp P 41, version 2.01. It holds 6 reactions and 7 genes.
Reactions are grouped by the subsystem they have in other AGORA2 strains.

1. L-arabinose isomerase, EC 5.3.1.4
   L-arabinose ⇌ L-Ribulose  (cytoplasm)
   Genes: AYS13_RS00615

2. 2-dehydro-3-deoxygluconokinase, EC 2.7.1.178, 2.7.1.45
   2-Dehydro-3-deoxy-D-gluconate + ATP → 2-Dehydro-3-deoxy-D-gluconate 6-phosphate + ADP + H+  (cytoplasm)
   Genes: AYS13_RS05115

3. D ribose aldose ketose isomerase
   D-ribose ⇌ D-ribulose  (cytoplasm)
   Genes: AYS13_RS06980

4. D-Galactono-1,4-lactone hydroxyacylhydrolase
   gamma-D-Galactonolactone + H2O ⇌ D-Galactonate + H+  (cytoplasm)
   Genes: WP_000173911.1

5. L-ribulose-5-phosphate 3-epimerase
   L-Ribulose 5-phosphate ⇌ L-Xylulose 5-phosphate  (cytoplasm)
   Genes: 992088.3.1546_38.peg

6. xylose isomerase, EC 5.3.1.5
   aldehydo-D-xylose ⇌ D-xylulose  (cytoplasm)
   Genes: AYS13_RS06395 or WP_000957620.1

Genes: AYS13_RS00615, AYS13_RS05115, AYS13_RS06980, WP_000173911.1, 992088.3.1546_38.peg, AYS13_RS06395, WP_000957620.1